One subsystem of blankName (JBiaggi/GECKO), a genome-scale metabolic model of Yarrowia lipolytica CLIB122: 29 reactions and 11 genes.

1. 5-formethyltetrahydrofolate cyclo-ligase
   ATP + 5-formyltetrahydrofolic acid + 0.655062 prot_Q6CAN2 -> ADP + 5,10-methenyl-THF + phosphate  (cytoplasm)
   Genes: YALI0D01309g

2. methenyltetrahydrofolate cyclohydrolase
   5,10-methenyl-THF + H2O + 5.84846 prot_F2Z650 -> H+_p+1 + 10-formyl-THF  (cytoplasm)
   Genes: YALI0E01056g

3. methenyltetrahydrofolate cyclohydrolase (reversible)
   H+_p+1 + 10-formyl-THF + 5.00624 prot_F2Z650 -> 5,10-methenyl-THF + H2O  (cytoplasm)
   Genes: YALI0E01056g

4. methenyltetrahydrofolate cyclohydrolase
   5,10-methenyl-THF + H2O + 3.29289 prot_Q6BZU8 -> H+_p+1 + 10-formyl-THF  (cytoplasm)
   Genes: YALI0F30745g

5. methenyltetrahydrofolate cyclohydrolase (reversible)
   H+_p+1 + 10-formyl-THF + 2.67028 prot_Q6BZU8 -> 5,10-methenyl-THF + H2O  (cytoplasm)
   Genes: YALI0F30745g

6. methylenetetrahydrofolate dehydrogenase (NADP) (reversible)
   5,10-methenyl-THF + NADPH + 5.84846 prot_F2Z650 -> 5,10-methylenetetrahydrofolate + NADP(+)  (cytoplasm)
   Genes: YALI0E01056g

7. methylenetetrahydrofolate dehydrogenase (NAD)
   NAD + 5,10-methylenetetrahydrofolate + 1.2139 prot_Q6CEX7 -> H+_p+1 + NADH + 5,10-methenyl-THF  (cytoplasm)
   Genes: YALI0B12078g

8. 5,10-methylenetetrahydrofolate reductase (NADPH)
   2 H+_p+1 + 5,10-methylenetetrahydrofolate + NADPH + 16.5949 prot_Q6CEM7 -> 5-methyltetrahydrofolate + NADP(+)  (cytoplasm)
   Genes: YALI0B14465g

9. methylenetetrahydrofolate dehydrogenase (NADP)
   5,10-methylenetetrahydrofolate + NADP(+) + 4.97785 prot_F2Z650 -> 5,10-methenyl-THF + NADPH  (cytoplasm)
   Genes: YALI0E01056g

10. methylenetetrahydrofolate dehydrogenase (NADP) (reversible)
   5,10-methenyl-THF + NADPH + 3.29289 prot_Q6BZU8 -> 5,10-methylenetetrahydrofolate + NADP(+)  (cytoplasm)
   Genes: YALI0F30745g

11. methylenetetrahydrofolate dehydrogenase (NADP)
   5,10-methylenetetrahydrofolate + NADP(+) + 2.54463 prot_Q6BZU8 -> 5,10-methenyl-THF + NADPH  (cytoplasm)
   Genes: YALI0F30745g

12. phosphoribosylglycinamide formyltransferase 1
   5,10-methenyl-THF + H2O + 5-phospho-ribosyl-glycineamide + 59.5642 prot_A0A1D8ND08 -> 2 H+_p+1 + 5'-phosphoribosyl-N-formylglycineamide + THF  (cytoplasm)
   Genes: YALI1D03865g

13. 5,10-methylenetetrahydrofolate reductase (NADPH)
   2 H+_p+1 + 5,10-methylenetetrahydrofolate + NADPH + 5.27524 prot_Q6CG63 -> 5-methyltetrahydrofolate + NADP(+)  (cytoplasm)
   Genes: YALI0B00572g

14. dihydrofolate:NADP+ oxidoreductase
   NADP(+) + dihydrofolic acid + 26.6162 prot_Q6CBD9 -> H+_p+1 + NADPH + THF  (cytoplasm)
   Genes: YALI0C19712g Closed in the default model.

15. formate-tetrahydrofolate ligase
   ATP + formate + THF + 4.57758 prot_F2Z650 -> ADP + phosphate + 10-formyl-THF  (cytoplasm)
   Genes: YALI0E01056g

16. formate-tetrahydrofolate ligase
   ATP + formate + THF + 4.96496 prot_Q6BZU8 -> ADP + phosphate + 10-formyl-THF  (cytoplasm)
   Genes: YALI0F30745g

17. tetrahydrofolate aminomethyltransferase
   H2O [mitochondrion] + 5,10-methenyl-THF [mitochondrion] + 30.0972 prot_Q6C340 [cytoplasm] -> H+_p+1 [mitochondrion] + 5-formyltetrahydrofolic acid [mitochondrion]
   Genes: YALI0F02849g

18. methenyltetrahydrifikate cyclohydrolase (reversible)
   H+_p+1 [mitochondrion] + 10-formyl-THF [mitochondrion] + 5.00624 prot_F2Z650 [cytoplasm] -> H2O [mitochondrion] + 5,10-methenyl-THF [mitochondrion]
   Genes: YALI0E01056g

19. methenyltetrahydrifikate cyclohydrolase
   H2O [mitochondrion] + 5,10-methenyl-THF [mitochondrion] + 5.84846 prot_F2Z650 [cytoplasm] -> H+_p+1 [mitochondrion] + 10-formyl-THF [mitochondrion]
   Genes: YALI0E01056g

20. methenyltetrahydrifikate cyclohydrolase (reversible)
   H+_p+1 [mitochondrion] + 10-formyl-THF [mitochondrion] + 2.67028 prot_Q6BZU8 [cytoplasm] -> H2O [mitochondrion] + 5,10-methenyl-THF [mitochondrion]
   Genes: YALI0F30745g

21. methenyltetrahydrifikate cyclohydrolase
   H2O [mitochondrion] + 5,10-methenyl-THF [mitochondrion] + 3.29289 prot_Q6BZU8 [cytoplasm] -> H+_p+1 [mitochondrion] + 10-formyl-THF [mitochondrion]
   Genes: YALI0F30745g

22. methionyl-tRNA formyltransferase
   10-formyl-THF [mitochondrion] + Met-tRNA(Met)_C20H30N6O11PSR(C5H8O6PR)n [mitochondrion] + 3.46144 prot_Q6C2L5 [cytoplasm] -> THF [mitochondrion] + H+_p+1 [mitochondrion] + fMet-tRNA(fMet) [mitochondrion]
   Genes: YALI0F06820g

23. formate-tetrahydrofolate ligase
   THF [mitochondrion] + ATP [mitochondrion] + formate [mitochondrion] + 4.57758 prot_F2Z650 [cytoplasm] -> ADP [mitochondrion] + 10-formyl-THF [mitochondrion] + phosphate [mitochondrion]
   Genes: YALI0E01056g

24. formate-tetrahydrofolate ligase
   THF [mitochondrion] + ATP [mitochondrion] + formate [mitochondrion] + 4.96496 prot_Q6BZU8 [cytoplasm] -> ADP [mitochondrion] + 10-formyl-THF [mitochondrion] + phosphate [mitochondrion]
   Genes: YALI0F30745g

25. methylenetetrahydrofolate dehydrogenase (NADP) (reversible)
   NADPH [mitochondrion] + 5,10-methenyl-THF [mitochondrion] + 5.84846 prot_F2Z650 [cytoplasm] -> 5,10-methylenetetrahydrofolate [mitochondrion] + NADP(+) [mitochondrion]
   Genes: YALI0E01056g

26. methylenetetrahydrofolate dehydrogenase (NADP)
   5,10-methylenetetrahydrofolate [mitochondrion] + NADP(+) [mitochondrion] + 4.97785 prot_F2Z650 [cytoplasm] -> NADPH [mitochondrion] + 5,10-methenyl-THF [mitochondrion]
   Genes: YALI0E01056g

27. methylenetetrahydrofolate dehydrogenase (NADP) (reversible)
   NADPH [mitochondrion] + 5,10-methenyl-THF [mitochondrion] + 3.29289 prot_Q6BZU8 [cytoplasm] -> 5,10-methylenetetrahydrofolate [mitochondrion] + NADP(+) [mitochondrion]
   Genes: YALI0F30745g

28. methylenetetrahydrofolate dehydrogenase (NADP)
   5,10-methylenetetrahydrofolate [mitochondrion] + NADP(+) [mitochondrion] + 2.54463 prot_Q6BZU8 [cytoplasm] -> NADPH [mitochondrion] + 5,10-methenyl-THF [mitochondrion]
   Genes: YALI0F30745g

29. dihydrofolate:NADP+ oxidoreductase
   NADP(+) [mitochondrion] + dihydrofolic acid [mitochondrion] + 2.04856 prot_Q6CC38 [cytoplasm] -> THF [mitochondrion] + NADPH [mitochondrion] + H+_p+1 [mitochondrion]
   Genes: YALI0C12771g Closed in the default model.

Subsystem: One carbon pool by folate